A KEGG organism pathway
Organism: Blastochloris viridis (Prokaryotes > Bacteria > Alphaproteobacteria > Blastochloris)
Derived from the reference map by orthology, which does not show that the pathway is active here.

## Reactions
* 2-Hydroxy-2,4-pentadienoate => 4-Hydroxy-2-oxopentanoate. 2-Hydroxy-2,4-pentadienoate + H2O <=> 4-Hydroxy-2-oxopentanoate (R02601, EC 4.2.1.80). Catalysed by 2-keto-4-pentenoate hydratase: BVIR_1068.
* trans-Cinnamate => cis-3-(3-Carboxyethenyl)-3,5-cyclohexadiene-1,2-diol. trans-Cinnamate + Oxygen + NADH + H+ <=> cis-3-(3-Carboxyethenyl)-3,5-cyclohexadiene-1,2-diol + NAD+ (R06783, EC 1.14.12.19). Catalysed by 3-phenylpropionate/trans-cinnamate dioxygenase ferredoxin reductase component: BVIR_2618.
* 2-Carboxy-2,5-dihydro-5-oxofuran-2-acetate => 2-Oxo-2,3-dihydrofuran-5-acetate. 2-Carboxy-2,5-dihydro-5-oxofuran-2-acetate <=> 2-Oxo-2,3-dihydrofuran-5-acetate + CO2 (R03470, EC 4.1.1.44). Catalysed by 4-carboxymuconolactone decarboxylase: BVIR_1171.
* 4-Hydroxybenzoate => 3,4-Dihydroxybenzoate. 4-Hydroxybenzoate + Oxygen + NADPH + H+ <=> 3,4-Dihydroxybenzoate + NADP+ + H2O (R01298, EC 1.14.13.2). Catalysed by p-hydroxybenzoate 3-monooxygenase: BVIR_2284.
* Phenol => 4-Hydroxybenzoate. 4-Hydroxybenzoate <=> Phenol + CO2 (R01238, EC 4.1.1.61). Catalysed by flavin prenyltransferase: BVIR_2595.
* Phenylpropanoate => cis-3-(Carboxy-ethyl)-3,5-cyclo-hexadiene-1,2-diol. Phenylpropanoate + Oxygen + NADH + H+ <=> cis-3-(Carboxy-ethyl)-3,5-cyclo-hexadiene-1,2-diol + NAD+ (R06782, EC 1.14.12.19). Catalysed by 3-phenylpropionate/trans-cinnamate dioxygenase ferredoxin reductase component: BVIR_2618.
* 1-Hydroxymethylnaphthalene => 1-Naphthaldehyde. 1-Hydroxymethylnaphthalene + NAD+ <=> 1-Naphthaldehyde + NADH + H+ (R06917, EC 1.1.1.1). Catalysed by alcohol dehydrogenase, propanol-preferring: BVIR_2327; alcohol dehydrogenase: BVIR_1130.
* (2-Naphthyl)methanol => 2-Naphthaldehyde. (2-Naphthyl)methanol + NAD+ <=> 2-Naphthaldehyde + NADH + H+ (R06927, EC 1.1.1.1). Catalysed by alcohol dehydrogenase, propanol-preferring: BVIR_2327; alcohol dehydrogenase: BVIR_1130.

This pathway is Degradation of aromatic compounds - Blastochloris viridis.
KEGG pathway bvr01220
Class: Pathway map
